The Consensus Genome-Scale Metabolic Model of Yeast (hongzhonglu/digital_cell_course): Steroid biosynthesis
Organism: Saccharomyces cerevisiae S288C
115 reactions and 25 genes.

reaction | equation | compartment | EC | gene rule | PMID
acyl-CoA:sterol acyltransferase (oleoyl-CoA:episterol), ER membrane | oleoyl-CoA + episterol <=> coenzyme A + episteryl oleate | endoplasmic reticulum membrane | 2.3.1.26 | ARE1 [YCR048W] | 10672016
acyl-CoA:sterol acyltransferase (oleoyl-CoA:ergosterol), ER membrane | oleoyl-CoA + ergosterol <=> coenzyme A + ergosteryl oleate | endoplasmic reticulum membrane | 2.3.1.26 | ARE1 [YCR048W] or ARE2 [YNR019W] | 10672016
acyl-CoA:sterol acyltransferase (oleoyl-CoA:fecosterol), ER membrane | oleoyl-CoA + fecosterol <=> coenzyme A + fecosteryl oleate | endoplasmic reticulum membrane | 2.3.1.26 | ARE1 [YCR048W] | 10672016
acyl-CoA:sterol acyltransferase (oleoyl-CoA:lanosterol), ER membrane | oleoyl-CoA + lanosterol <=> coenzyme A + lanosteryl oleate | endoplasmic reticulum membrane | 2.3.1.26 | ARE1 [YCR048W] | 10672016
acyl-CoA:sterol acyltransferase (oleoyl-CoA:zymosterol), ER membrane | oleoyl-CoA + zymosterol <=> coenzyme A + zymosteryl oleate | endoplasmic reticulum membrane | 2.3.1.26 | ARE1 [YCR048W] | 10672016
acyl-CoA:sterol acyltransferase (palmitoleoyl-CoA:episterol), ER membrane | palmitoleoyl-CoA(4-) + episterol <=> coenzyme A + episteryl palmitoleate | endoplasmic reticulum membrane | 2.3.1.26 | ARE1 [YCR048W] | 10672016
acyl-CoA:sterol acyltransferase (palmitoleoyl-CoA:ergosterol), ER membrane | palmitoleoyl-CoA(4-) + ergosterol <=> coenzyme A + ergosteryl palmitoleate | endoplasmic reticulum membrane | 2.3.1.26 | ARE1 [YCR048W] or ARE2 [YNR019W] | 10672016
acyl-CoA:sterol acyltransferase (palmitoleoyl-CoA:fecosterol), ER membrane | palmitoleoyl-CoA(4-) + fecosterol <=> coenzyme A + fecosteryl palmitoleate | endoplasmic reticulum membrane | 2.3.1.26 | ARE1 [YCR048W] | 10672016
acyl-CoA:sterol acyltransferase (palmitoleoyl-CoA:lanosterol), ER membrane | palmitoleoyl-CoA(4-) + lanosterol <=> coenzyme A + lanosteryl palmitoleate | endoplasmic reticulum membrane | 2.3.1.26 | ARE1 [YCR048W] | 10672016
acyl-CoA:sterol acyltransferase (palmitoleoyl-CoA:zymosterol), ER membrane | palmitoleoyl-CoA(4-) + zymosterol <=> coenzyme A + zymosteryl palmitoleate | endoplasmic reticulum membrane | 2.3.1.26 | ARE1 [YCR048W] | 10672016
C-s24 sterol reductase | ergosta-5,7,22,24(28)-tetraen-3beta-ol + H+ + NADPH => ergosterol + NADP(+) | endoplasmic reticulum | 1.3.1.71 | ERG4 [YGL012W] | -
lanosterol synthase | (S)-2,3-epoxysqualene => lanosterol | cytoplasm | 5.4.99.7 | ERG7 [YHR072W] | -
cytochrome P450 lanosterol 14-alpha-demethylase (NADP) | 2 H+ + lanosterol + 3 NADPH + 3 oxygen => 4,4-dimethyl-5alpha-cholesta-8,14,24-trien-3beta-ol + formate + 4 H2O + 3 NADP(+) | cytoplasm | 1.14.13.70, 1.6.2.4 | ERG11 [YHR007C] and NCP1 [YHR042W] | 10622712
C-14 sterol reductase | 4,4-dimethyl-5alpha-cholesta-8,14,24-trien-3beta-ol + H+ + NADPH => 14-demethyllanosterol + NADP(+) | cytoplasm | 1.3.1.70 | ERG24 [YNL280C] | -
C-4 sterol methyl oxidase (4,4-dimethylzymosterol) | 14-demethyllanosterol + 3 H+ + 3 NADPH + 3 oxygen => 4beta-methylzymosterol-4alpha-carboxylic acid + 4 H2O + 3 NADP(+) | cytoplasm | 1.14.13.72 | ERG25 [YGR060W] | -
C-3 sterol dehydrogenase (4-methylzymosterol) | 4beta-methylzymosterol-4alpha-carboxylic acid + NAD => 3-dehydro-4-methylzymosterol + carbon dioxide + H+ + NADH | cytoplasm | 1.1.1.170 | ERG26 [YGL001C] | -
C-3 sterol keto reductase (4-methylzymosterol) | 3-dehydro-4-methylzymosterol + H+ + NADPH => 4alpha-methylzymosterol + NADP(+) | cytoplasm | 1.1.1.270 | ERG27 [YLR100W] | -
C-4 methyl sterol oxidase | 4alpha-methylzymosterol + H+ + NADPH + oxygen => H2O + NADP(+) + zymosterol intermediate 1a | cytoplasm | 1.14.13.72 | ERG25 [YGR060W] | -
C-3 sterol dehydrogenase | NADP(+) + zymosterol intermediate 1c => carbon dioxide + H+ + NADPH + zymosterol intermediate 2 | cytoplasm | 1.1.1.170 | ERG26 [YGL001C] | 22194828
C-3 sterol keto reductase (zymosterol) | H+ + NADPH + zymosterol intermediate 2 => NADP(+) + zymosterol | cytoplasm | 1.1.1.270 | ERG27 [YLR100W] | -
S-adenosyl-methionine delta-24-sterol-c-methyltransferase | S-adenosyl-L-methionine + zymosterol => fecosterol + H+ + S-adenosyl-L-homocysteine | cytoplasm | 2.1.1.41 | ERG6 [YML008C] | -
C-8 sterol isomerase | fecosterol => episterol | cytoplasm | 5.-.-.- | ERG2 [YMR202W] | -
C-5 sterol desaturase | episterol + H+ + NADPH + oxygen => ergosta-5,7,24(28)-trien-3beta-ol + 2 H2O + NADP(+) | cytoplasm | 1.14.19.20 | ERG3 [YLR056W] | -
C-22 sterol desaturase (NADP) | ergosta-5,7,24(28)-trien-3beta-ol + H+ + NADPH + oxygen => ergosta-5,7,22,24(28)-tetraen-3beta-ol + 2 H2O + NADP(+) | cytoplasm | 1.14.19.41 | ERG5 [YMR015C] | -
C-4 methyl sterol oxidase | H+ + NADPH + oxygen + zymosterol intermediate 1a => 2 H2O + NADP(+) + zymosterol intermediate 1b | cytoplasm | 1.14.13.72 | ERG25 [YGR060W] | -
C-4 methyl sterol oxidase | H+ + NADPH + oxygen + zymosterol intermediate 1b => H2O + NADP(+) + zymosterol intermediate 1c | cytoplasm | 1.14.13.72 | ERG25 [YGR060W] | 22194828
squalene epoxidase (NAD) | H+ + NADH + oxygen + squalene => (S)-2,3-epoxysqualene + H2O + NAD | endoplasmic reticulum | 1.14.14.17 | ERG1 [YGR175C] | 10622712
squalene epoxidase (NADP) | H+ + NADPH + oxygen + squalene => (S)-2,3-epoxysqualene + H2O + NADP(+) | endoplasmic reticulum | 1.14.14.17 | ERG1 [YGR175C] | 10622712
squalene synthase | 2 farnesyl diphosphate + H+ + NADPH => 2 diphosphate + NADP(+) + squalene | cytoplasm | 2.5.1.21 | ERG9 [YHR190W] | -
1-acyl-sn-glycerol-3-phosphate acyltransferase (1-16:0, 2-18:1), lipid particle | oleoyl-CoA + 1-acyl-sn-glycerol 3-phosphate (16:0) => coenzyme A + phosphatidate (1-16:0, 2-18:1) | lipid particle | 2.3.1.51, 3.1.1.3 | SLC1 [YDL052C] or TGL4 [YKR089C] or TGL5 [YOR081C] | 22345606
1-acyl-sn-glycerol-3-phosphate acyltransferase (1-16:1, 2-18:1), lipid particle | oleoyl-CoA + 1-acyl-sn-glycerol 3-phosphate (16:1) => coenzyme A + phosphatidate (1-16:1, 2-18:1) | lipid particle | 2.3.1.51, 3.1.1.3 | SLC1 [YDL052C] or TGL4 [YKR089C] or TGL5 [YOR081C] | 22345606
1-acyl-sn-glycerol-3-phosphate acyltransferase (1-18:0, 2-18:1), lipid particle | oleoyl-CoA + 1-acyl-sn-glycerol 3-phosphate (18:0) => coenzyme A + phosphatidate (1-18:0, 2-18:1) | lipid particle | 2.3.1.51, 3.1.1.3 | SLC1 [YDL052C] or TGL4 [YKR089C] or TGL5 [YOR081C] | 22345606
1-acyl-sn-glycerol-3-phosphate acyltransferase (1-18:1, 2-18:1), lipid particle | oleoyl-CoA + 1-acyl-sn-glycerol 3-phosphate (18:1) => coenzyme A + phosphatidate (1-18:1, 2-18:1) | lipid particle | 2.3.1.51, 3.1.1.3 | SLC1 [YDL052C] or TGL4 [YKR089C] or TGL5 [YOR081C] | 22345606
diacylglycerol acyltransferase (1-16:0, 2-16:1, 3-16:0), ER membrane | palmitoyl-CoA + diglyceride (1-16:0, 2-16:1) => coenzyme A + triglyceride (1-16:0, 2-16:1, 3-16:0) | endoplasmic reticulum membrane | 2.3.1.20, 2.3.1.22, 2.3.1.26 | ARE1 [YCR048W] or ARE2 [YNR019W] or DGA1 [YOR245C] | 22345606
diacylglycerol acyltransferase (1-16:0, 2-18:1, 3-16:0), ER membrane | palmitoyl-CoA + diglyceride (1-16:0, 2-18:1) => coenzyme A + triglyceride (1-16:0, 2-18:1, 3-16:0) | endoplasmic reticulum membrane | 2.3.1.20, 2.3.1.22, 2.3.1.26 | ARE1 [YCR048W] or ARE2 [YNR019W] or DGA1 [YOR245C] | 22345606
diacylglycerol acyltransferase (1-16:1, 2-16:1, 3-16:0), ER membrane | palmitoyl-CoA + diglyceride (1-16:1, 2-16:1) => coenzyme A + triglyceride (1-16:1, 2-16:1, 3-16:0) | endoplasmic reticulum membrane | 2.3.1.20, 2.3.1.22, 2.3.1.26 | ARE1 [YCR048W] or ARE2 [YNR019W] or DGA1 [YOR245C] | 22345606
diacylglycerol acyltransferase (1-16:1, 2-18:1, 3-16:0), ER membrane | palmitoyl-CoA + diglyceride (1-16:1, 2-18:1) => coenzyme A + triglyceride (1-16:1, 2-18:1, 3-16:0) | endoplasmic reticulum membrane | 2.3.1.20, 2.3.1.22, 2.3.1.26 | ARE1 [YCR048W] or ARE2 [YNR019W] or DGA1 [YOR245C] | 22345606
diacylglycerol acyltransferase (1-18:0, 2-16:1, 3-16:0), ER membrane | palmitoyl-CoA + diglyceride (1-18:0, 2-16:1) => coenzyme A + triglyceride (1-18:0, 2-16:1, 3-16:0) | endoplasmic reticulum membrane | 2.3.1.20, 2.3.1.22, 2.3.1.26 | ARE1 [YCR048W] or ARE2 [YNR019W] or DGA1 [YOR245C] | 22345606
diacylglycerol acyltransferase (1-18:0, 2-18:1, 3-16:0), ER membrane | palmitoyl-CoA + diglyceride (1-18:0, 2-18:1) => coenzyme A + triglyceride (1-18:0, 2-18:1, 3-16:0) | endoplasmic reticulum membrane | 2.3.1.20, 2.3.1.22, 2.3.1.26 | ARE1 [YCR048W] or ARE2 [YNR019W] or DGA1 [YOR245C] | 22345606
diacylglycerol acyltransferase (1-18:1, 2-16:1, 3-16:0), ER membrane | palmitoyl-CoA + diglyceride (1-18:1, 2-16:1) => coenzyme A + triglyceride (1-18:1, 2-16:1, 3-16:0) | endoplasmic reticulum membrane | 2.3.1.20, 2.3.1.22, 2.3.1.26 | ARE1 [YCR048W] or ARE2 [YNR019W] or DGA1 [YOR245C] | 22345606
diacylglycerol acyltransferase (1-18:1, 2-18:1, 3-16:0), ER membrane | palmitoyl-CoA + diglyceride (1-18:1, 2-18:1) => coenzyme A + triglyceride (1-18:1, 2-18:1, 3-16:0) | endoplasmic reticulum membrane | 2.3.1.20, 2.3.1.22, 2.3.1.26 | ARE1 [YCR048W] or ARE2 [YNR019W] or DGA1 [YOR245C] | 22345606
diacylglycerol acyltransferase (1-16:0, 2-16:1, 3-16:1), ER membrane | palmitoleoyl-CoA(4-) + diglyceride (1-16:0, 2-16:1) => coenzyme A + triglyceride (1-16:0, 2-16:1, 3-16:1) | endoplasmic reticulum membrane | 2.3.1.20, 2.3.1.22, 2.3.1.26 | ARE1 [YCR048W] or ARE2 [YNR019W] or DGA1 [YOR245C] | 22345606
diacylglycerol acyltransferase (1-16:0, 2-18:1, 3-16:1), ER membrane | palmitoleoyl-CoA(4-) + diglyceride (1-16:0, 2-18:1) => coenzyme A + triglyceride (1-16:0, 2-18:1, 3-16:1) | endoplasmic reticulum membrane | 2.3.1.20, 2.3.1.22, 2.3.1.26 | ARE1 [YCR048W] or ARE2 [YNR019W] or DGA1 [YOR245C] | 22345606
diacylglycerol acyltransferase (1-16:1, 2-16:1, 3-16:1), ER membrane | palmitoleoyl-CoA(4-) + diglyceride (1-16:1, 2-16:1) => coenzyme A + triglyceride (1-16:1, 2-16:1, 3-16:1) | endoplasmic reticulum membrane | 2.3.1.20, 2.3.1.22, 2.3.1.26 | ARE1 [YCR048W] or ARE2 [YNR019W] or DGA1 [YOR245C] | 22345606
diacylglycerol acyltransferase (1-16:1, 2-18:1, 3-16:1), ER membrane | palmitoleoyl-CoA(4-) + diglyceride (1-16:1, 2-18:1) => coenzyme A + triglyceride (1-16:1, 2-18:1, 3-16:1) | endoplasmic reticulum membrane | 2.3.1.20, 2.3.1.22, 2.3.1.26 | ARE1 [YCR048W] or ARE2 [YNR019W] or DGA1 [YOR245C] | 22345606
diacylglycerol acyltransferase (1-18:0, 2-16:1, 3-16:1), ER membrane | palmitoleoyl-CoA(4-) + diglyceride (1-18:0, 2-16:1) => coenzyme A + triglyceride (1-18:0, 2-16:1, 3-16:1) | endoplasmic reticulum membrane | 2.3.1.20, 2.3.1.22, 2.3.1.26 | ARE1 [YCR048W] or ARE2 [YNR019W] or DGA1 [YOR245C] | 22345606
diacylglycerol acyltransferase (1-18:0, 2-18:1, 3-16:1), ER membrane | palmitoleoyl-CoA(4-) + diglyceride (1-18:0, 2-18:1) => coenzyme A + triglyceride (1-18:0, 2-18:1, 3-16:1) | endoplasmic reticulum membrane | 2.3.1.20, 2.3.1.22, 2.3.1.26 | ARE1 [YCR048W] or ARE2 [YNR019W] or DGA1 [YOR245C] | 22345606
diacylglycerol acyltransferase (1-18:1, 2-16:1, 3-16:1), ER membrane | palmitoleoyl-CoA(4-) + diglyceride (1-18:1, 2-16:1) => coenzyme A + triglyceride (1-18:1, 2-16:1, 3-16:1) | endoplasmic reticulum membrane | 2.3.1.20, 2.3.1.22, 2.3.1.26 | ARE1 [YCR048W] or ARE2 [YNR019W] or DGA1 [YOR245C] | 22345606
diacylglycerol acyltransferase (1-18:1, 2-18:1, 3-16:1), ER membrane | palmitoleoyl-CoA(4-) + diglyceride (1-18:1, 2-18:1) => coenzyme A + triglyceride (1-18:1, 2-18:1, 3-16:1) | endoplasmic reticulum membrane | 2.3.1.20, 2.3.1.22, 2.3.1.26 | ARE1 [YCR048W] or ARE2 [YNR019W] or DGA1 [YOR245C] | 22345606
diacylglycerol acyltransferase (1-16:0, 2-16:1, 3-18:0), ER membrane | stearoyl-CoA + diglyceride (1-16:0, 2-16:1) => coenzyme A + triglyceride (1-16:0, 2-16:1, 3-18:0) | endoplasmic reticulum membrane | 2.3.1.20, 2.3.1.22, 2.3.1.26 | ARE1 [YCR048W] or ARE2 [YNR019W] or DGA1 [YOR245C] | 22345606
diacylglycerol acyltransferase (1-16:0, 2-18:1, 3-18:0), ER membrane | stearoyl-CoA + diglyceride (1-16:0, 2-18:1) => coenzyme A + triglyceride (1-16:0, 2-18:1, 3-18:0) | endoplasmic reticulum membrane | 2.3.1.20, 2.3.1.22, 2.3.1.26 | ARE1 [YCR048W] or ARE2 [YNR019W] or DGA1 [YOR245C] | 22345606
diacylglycerol acyltransferase (1-16:1, 2-16:1, 3-18:0), ER membrane | stearoyl-CoA + diglyceride (1-16:1, 2-16:1) => coenzyme A + triglyceride (1-16:1, 2-16:1, 3-18:0) | endoplasmic reticulum membrane | 2.3.1.20, 2.3.1.22, 2.3.1.26 | ARE1 [YCR048W] or ARE2 [YNR019W] or DGA1 [YOR245C] | 22345606
diacylglycerol acyltransferase (1-16:1, 2-18:1, 3-18:0), ER membrane | stearoyl-CoA + diglyceride (1-16:1, 2-18:1) => coenzyme A + triglyceride (1-16:1, 2-18:1, 3-18:0) | endoplasmic reticulum membrane | 2.3.1.20, 2.3.1.22, 2.3.1.26 | ARE1 [YCR048W] or ARE2 [YNR019W] or DGA1 [YOR245C] | 22345606
diacylglycerol acyltransferase (1-18:0, 2-16:1, 3-18:0), ER membrane | stearoyl-CoA + diglyceride (1-18:0, 2-16:1) => coenzyme A + triglyceride (1-18:0, 2-16:1, 3-18:0) | endoplasmic reticulum membrane | 2.3.1.20, 2.3.1.22, 2.3.1.26 | ARE1 [YCR048W] or ARE2 [YNR019W] or DGA1 [YOR245C] | 22345606
diacylglycerol acyltransferase (1-18:0, 2-18:1, 3-18:0), ER membrane | stearoyl-CoA + diglyceride (1-18:0, 2-18:1) => coenzyme A + triglyceride (1-18:0, 2-18:1, 3-18:0) | endoplasmic reticulum membrane | 2.3.1.20, 2.3.1.22, 2.3.1.26 | ARE1 [YCR048W] or ARE2 [YNR019W] or DGA1 [YOR245C] | 22345606
diacylglycerol acyltransferase (1-18:1, 2-16:1, 3-18:0), ER membrane | stearoyl-CoA + diglyceride (1-18:1, 2-16:1) => coenzyme A + triglyceride (1-18:1, 2-16:1, 3-18:0) | endoplasmic reticulum membrane | 2.3.1.20, 2.3.1.22, 2.3.1.26 | ARE1 [YCR048W] or ARE2 [YNR019W] or DGA1 [YOR245C] | 22345606
diacylglycerol acyltransferase (1-18:1, 2-18:1, 3-18:0), ER membrane | stearoyl-CoA + diglyceride (1-18:1, 2-18:1) => coenzyme A + triglyceride (1-18:1, 2-18:1, 3-18:0) | endoplasmic reticulum membrane | 2.3.1.20, 2.3.1.22, 2.3.1.26 | ARE1 [YCR048W] or ARE2 [YNR019W] or DGA1 [YOR245C] | 22345606
diacylglycerol acyltransferase (1-16:0, 2-16:1, 3-18:1), ER membrane | oleoyl-CoA + diglyceride (1-16:0, 2-16:1) => coenzyme A + triglyceride (1-16:0, 2-16:1, 3-18:1) | endoplasmic reticulum membrane | 2.3.1.20, 2.3.1.22, 2.3.1.26 | ARE1 [YCR048W] or ARE2 [YNR019W] or DGA1 [YOR245C] | 22345606
diacylglycerol acyltransferase (1-16:0, 2-18:1, 3-18:1), ER membrane | oleoyl-CoA + diglyceride (1-16:0, 2-18:1) => coenzyme A + triglyceride (1-16:0, 2-18:1, 3-18:1) | endoplasmic reticulum membrane | 2.3.1.20, 2.3.1.22, 2.3.1.26 | ARE1 [YCR048W] or ARE2 [YNR019W] or DGA1 [YOR245C] | 22345606
diacylglycerol acyltransferase (1-16:1, 2-16:1, 3-18:1), ER membrane | oleoyl-CoA + diglyceride (1-16:1, 2-16:1) => coenzyme A + triglyceride (1-16:1, 2-16:1, 3-18:1) | endoplasmic reticulum membrane | 2.3.1.20, 2.3.1.22, 2.3.1.26 | ARE1 [YCR048W] or ARE2 [YNR019W] or DGA1 [YOR245C] | 22345606
diacylglycerol acyltransferase (1-16:1, 2-18:1, 3-18:1), ER membrane | oleoyl-CoA + diglyceride (1-16:1, 2-18:1) => coenzyme A + triglyceride (1-16:1, 2-18:1, 3-18:1) | endoplasmic reticulum membrane | 2.3.1.20, 2.3.1.22, 2.3.1.26 | ARE1 [YCR048W] or ARE2 [YNR019W] or DGA1 [YOR245C] | 22345606
diacylglycerol acyltransferase (1-18:0, 2-16:1, 3-18:1), ER membrane | oleoyl-CoA + diglyceride (1-18:0, 2-16:1) => coenzyme A + triglyceride (1-18:0, 2-16:1, 3-18:1) | endoplasmic reticulum membrane | 2.3.1.20, 2.3.1.22, 2.3.1.26 | ARE1 [YCR048W] or ARE2 [YNR019W] or DGA1 [YOR245C] | 22345606
diacylglycerol acyltransferase (1-18:0, 2-18:1, 3-18:1), ER membrane | oleoyl-CoA + diglyceride (1-18:0, 2-18:1) => coenzyme A + triglyceride (1-18:0, 2-18:1, 3-18:1) | endoplasmic reticulum membrane | 2.3.1.20, 2.3.1.22, 2.3.1.26 | ARE1 [YCR048W] or ARE2 [YNR019W] or DGA1 [YOR245C] | 22345606
diacylglycerol acyltransferase (1-18:1, 2-16:1, 3-18:1), ER membrane | oleoyl-CoA + diglyceride (1-18:1, 2-16:1) => coenzyme A + triglyceride (1-18:1, 2-16:1, 3-18:1) | endoplasmic reticulum membrane | 2.3.1.20, 2.3.1.22, 2.3.1.26 | ARE1 [YCR048W] or ARE2 [YNR019W] or DGA1 [YOR245C] | 22345606
diacylglycerol acyltransferase (1-18:1, 2-18:1, 3-18:1), ER membrane | oleoyl-CoA + diglyceride (1-18:1, 2-18:1) => coenzyme A + triglyceride (1-18:1, 2-18:1, 3-18:1) | endoplasmic reticulum membrane | 2.3.1.20, 2.3.1.22, 2.3.1.26 | ARE1 [YCR048W] or ARE2 [YNR019W] or DGA1 [YOR245C] | 22345606
ergosteryl ester hydrolase (16:1), lipid particle | ergosteryl palmitoleate + H2O => ergosterol + H+ + palmitoleate | lipid particle | 3.1.1.13 | TGL1 [YKL140W] or YEH1 [YLL012W] | 16835446, 14640980
ergosteryl ester hydrolase (18:1), lipid particle | H2O + ergosteryl oleate => ergosterol + H+ + oleate | lipid particle | 3.1.1.13 | TGL1 [YKL140W] or YEH1 [YLL012W] | 16835446, 14640980
TAG lipase (1-16:0, 2-16:1, 3-16:0), lipid particle | triglyceride (1-16:0, 2-16:1, 3-16:0) + H2O => H+ + palmitate + diglyceride (1-16:0, 2-16:1) | lipid particle | 3.1.1.-, 3.1.1.3 | LDH1 [YBR204C] or TGL4 [YKR089C] or TGL3 [YMR313C] or TGL5 [YOR081C] or ATG15 [YCR068W] | 22345606
TAG lipase (1-16:0, 2-16:1, 3-16:1), lipid particle | triglyceride (1-16:0, 2-16:1, 3-16:1) + H2O => H+ + palmitoleate + diglyceride (1-16:0, 2-16:1) | lipid particle | 3.1.1.-, 3.1.1.3 | LDH1 [YBR204C] or TGL4 [YKR089C] or TGL3 [YMR313C] or TGL5 [YOR081C] | 22345606
TAG lipase (1-16:0, 2-16:1, 3-18:0), lipid particle | triglyceride (1-16:0, 2-16:1, 3-18:0) + H2O => H+ + stearate + diglyceride (1-16:0, 2-16:1) | lipid particle | 3.1.1.-, 3.1.1.3 | LDH1 [YBR204C] or TGL4 [YKR089C] or TGL3 [YMR313C] or TGL5 [YOR081C] | 22345606
TAG lipase (1-16:0, 2-16:1, 3-18:1), lipid particle | triglyceride (1-16:0, 2-16:1, 3-18:1) + H2O => H+ + oleate + diglyceride (1-16:0, 2-16:1) | lipid particle | 3.1.1.-, 3.1.1.3 | LDH1 [YBR204C] or TGL4 [YKR089C] or TGL3 [YMR313C] or TGL5 [YOR081C] | 22345606
TAG lipase (1-16:1, 2-16:1, 3-16:0), lipid particle | triglyceride (1-16:1, 2-16:1, 3-16:0) + H2O => H+ + palmitate + diglyceride (1-16:1, 2-16:1) | lipid particle | 3.1.1.-, 3.1.1.3 | LDH1 [YBR204C] or TGL4 [YKR089C] or TGL3 [YMR313C] or TGL5 [YOR081C] | 22345606
TAG lipase (1-16:1, 2-16:1, 3-16:1), lipid particle | triglyceride (1-16:1, 2-16:1, 3-16:1) + H2O => H+ + palmitoleate + diglyceride (1-16:1, 2-16:1) | lipid particle | 3.1.1.-, 3.1.1.3 | LDH1 [YBR204C] or TGL4 [YKR089C] or TGL3 [YMR313C] or TGL5 [YOR081C] | 22345606
TAG lipase (1-16:1, 2-16:1, 3-18:0), lipid particle | triglyceride (1-16:1, 2-16:1, 3-18:0) + H2O => H+ + stearate + diglyceride (1-16:1, 2-16:1) | lipid particle | 3.1.1.-, 3.1.1.3 | LDH1 [YBR204C] or TGL4 [YKR089C] or TGL3 [YMR313C] or TGL5 [YOR081C] | 22345606
TAG lipase (1-16:1, 2-16:1, 3-18:1), lipid particle | triglyceride (1-16:1, 2-16:1, 3-18:1) + H2O => H+ + oleate + diglyceride (1-16:1, 2-16:1) | lipid particle | 3.1.1.-, 3.1.1.3 | LDH1 [YBR204C] or TGL4 [YKR089C] or TGL3 [YMR313C] or TGL5 [YOR081C] | 22345606
TAG lipase (1-18:0, 2-16:1, 3-16:0), lipid particle | triglyceride (1-18:0, 2-16:1, 3-16:0) + H2O => H+ + palmitate + diglyceride (1-18:0, 2-16:1) | lipid particle | 3.1.1.-, 3.1.1.3 | LDH1 [YBR204C] or TGL4 [YKR089C] or TGL3 [YMR313C] or TGL5 [YOR081C] | 22345606
TAG lipase (1-18:0, 2-16:1, 3-16:1), lipid particle | triglyceride (1-18:0, 2-16:1, 3-16:1) + H2O => H+ + palmitoleate + diglyceride (1-18:0, 2-16:1) | lipid particle | 3.1.1.-, 3.1.1.3 | LDH1 [YBR204C] or TGL4 [YKR089C] or TGL3 [YMR313C] or TGL5 [YOR081C] | 22345606
TAG lipase (1-18:0, 2-16:1, 3-18:0), lipid particle | triglyceride (1-18:0, 2-16:1, 3-18:0) + H2O => H+ + stearate + diglyceride (1-18:0, 2-16:1) | lipid particle | 3.1.1.-, 3.1.1.3 | LDH1 [YBR204C] or TGL4 [YKR089C] or TGL3 [YMR313C] or TGL5 [YOR081C] | 22345606
TAG lipase (1-18:0, 2-16:1, 3-18:1), lipid particle | triglyceride (1-18:0, 2-16:1, 3-18:1) + H2O => H+ + oleate + diglyceride (1-18:0, 2-16:1) | lipid particle | 3.1.1.-, 3.1.1.3 | LDH1 [YBR204C] or TGL4 [YKR089C] or TGL3 [YMR313C] or TGL5 [YOR081C] | 22345606
TAG lipase (1-18:1, 2-16:1, 3-16:0), lipid particle | triglyceride (1-18:1, 2-16:1, 3-16:0) + H2O => H+ + palmitate + diglyceride (1-18:1, 2-16:1) | lipid particle | 3.1.1.-, 3.1.1.3 | LDH1 [YBR204C] or TGL4 [YKR089C] or TGL3 [YMR313C] or TGL5 [YOR081C] | 22345606
TAG lipase (1-18:1, 2-16:1, 3-16:1), lipid particle | triglyceride (1-18:1, 2-16:1, 3-16:1) + H2O => H+ + palmitoleate + diglyceride (1-18:1, 2-16:1) | lipid particle | 3.1.1.-, 3.1.1.3 | LDH1 [YBR204C] or TGL4 [YKR089C] or TGL3 [YMR313C] or TGL5 [YOR081C] | 22345606
TAG lipase (1-18:1, 2-16:1, 3-18:0), lipid particle | triglyceride (1-18:1, 2-16:1, 3-18:0) + H2O => H+ + stearate + diglyceride (1-18:1, 2-16:1) | lipid particle | 3.1.1.-, 3.1.1.3 | LDH1 [YBR204C] or TGL4 [YKR089C] or TGL3 [YMR313C] or TGL5 [YOR081C] | 22345606
TAG lipase (1-18:1, 2-16:1, 3-18:1), lipid particle | triglyceride (1-18:1, 2-16:1, 3-18:1) + H2O => H+ + oleate + diglyceride (1-18:1, 2-16:1) | lipid particle | 3.1.1.-, 3.1.1.3 | LDH1 [YBR204C] or TGL4 [YKR089C] or TGL3 [YMR313C] or TGL5 [YOR081C] | 22345606
TAG lipase (1-16:0, 2-18:1, 3-16:0), lipid particle | triglyceride (1-16:0, 2-18:1, 3-16:0) + H2O => H+ + palmitate + diglyceride (1-16:0, 2-18:1) | lipid particle | 3.1.1.-, 3.1.1.3 | LDH1 [YBR204C] or TGL4 [YKR089C] or TGL3 [YMR313C] or TGL5 [YOR081C] | 22345606
TAG lipase (1-16:0, 2-18:1, 3-16:1), lipid particle | triglyceride (1-16:0, 2-18:1, 3-16:1) + H2O => H+ + palmitoleate + diglyceride (1-16:0, 2-18:1) | lipid particle | 3.1.1.-, 3.1.1.3 | LDH1 [YBR204C] or TGL4 [YKR089C] or TGL3 [YMR313C] or TGL5 [YOR081C] | 22345606
TAG lipase (1-16:0, 2-18:1, 3-18:0), lipid particle | triglyceride (1-16:0, 2-18:1, 3-18:0) + H2O => H+ + stearate + diglyceride (1-16:0, 2-18:1) | lipid particle | 3.1.1.-, 3.1.1.3 | LDH1 [YBR204C] or TGL4 [YKR089C] or TGL3 [YMR313C] or TGL5 [YOR081C] | 22345606
TAG lipase (1-16:0, 2-18:1, 3-18:1), lipid particle | triglyceride (1-16:0, 2-18:1, 3-18:1) + H2O => H+ + oleate + diglyceride (1-16:0, 2-18:1) | lipid particle | 3.1.1.-, 3.1.1.3 | LDH1 [YBR204C] or TGL4 [YKR089C] or TGL3 [YMR313C] or TGL5 [YOR081C] | 22345606
TAG lipase (1-16:1, 2-18:1, 3-16:0), lipid particle | triglyceride (1-16:1, 2-18:1, 3-16:0) + H2O => H+ + palmitate + diglyceride (1-16:1, 2-18:1) | lipid particle | 3.1.1.-, 3.1.1.3 | LDH1 [YBR204C] or TGL4 [YKR089C] or TGL3 [YMR313C] or TGL5 [YOR081C] | 22345606
TAG lipase (1-16:1, 2-18:1, 3-16:1), lipid particle | triglyceride (1-16:1, 2-18:1, 3-16:1) + H2O => H+ + palmitoleate + diglyceride (1-16:1, 2-18:1) | lipid particle | 3.1.1.-, 3.1.1.3 | LDH1 [YBR204C] or TGL4 [YKR089C] or TGL3 [YMR313C] or TGL5 [YOR081C] | 22345606
TAG lipase (1-16:1, 2-18:1, 3-18:0), lipid particle | triglyceride (1-16:1, 2-18:1, 3-18:0) + H2O => H+ + stearate + diglyceride (1-16:1, 2-18:1) | lipid particle | 3.1.1.-, 3.1.1.3 | LDH1 [YBR204C] or TGL4 [YKR089C] or TGL3 [YMR313C] or TGL5 [YOR081C] | 22345606
TAG lipase (1-16:1, 2-18:1, 3-18:1), lipid particle | triglyceride (1-16:1, 2-18:1, 3-18:1) + H2O => H+ + oleate + diglyceride (1-16:1, 2-18:1) | lipid particle | 3.1.1.-, 3.1.1.3 | LDH1 [YBR204C] or TGL4 [YKR089C] or TGL3 [YMR313C] or TGL5 [YOR081C] | 22345606
TAG lipase (1-18:0, 2-18:1, 3-16:0), lipid particle | triglyceride (1-18:0, 2-18:1, 3-16:0) + H2O => H+ + palmitate + diglyceride (1-18:0, 2-18:1) | lipid particle | 3.1.1.-, 3.1.1.3 | LDH1 [YBR204C] or TGL4 [YKR089C] or TGL3 [YMR313C] or TGL5 [YOR081C] | 22345606
TAG lipase (1-18:0, 2-18:1, 3-16:1), lipid particle | triglyceride (1-18:0, 2-18:1, 3-16:1) + H2O => H+ + palmitoleate + diglyceride (1-18:0, 2-18:1) | lipid particle | 3.1.1.-, 3.1.1.3 | LDH1 [YBR204C] or TGL4 [YKR089C] or TGL3 [YMR313C] or TGL5 [YOR081C] | 22345606
TAG lipase (1-18:0, 2-18:1, 3-18:0), lipid particle | triglyceride (1-18:0, 2-18:1, 3-18:0) + H2O => H+ + stearate + diglyceride (1-18:0, 2-18:1) | lipid particle | 3.1.1.-, 3.1.1.3 | LDH1 [YBR204C] or TGL4 [YKR089C] or TGL3 [YMR313C] or TGL5 [YOR081C] | 22345606
TAG lipase (1-18:0, 2-18:1, 3-18:1), lipid particle | triglyceride (1-18:0, 2-18:1, 3-18:1) + H2O => H+ + oleate + diglyceride (1-18:0, 2-18:1) | lipid particle | 3.1.1.-, 3.1.1.3 | LDH1 [YBR204C] or TGL4 [YKR089C] or TGL3 [YMR313C] or TGL5 [YOR081C] | 22345606
TAG lipase (1-18:1, 2-18:1, 3-16:0), lipid particle | triglyceride (1-18:1, 2-18:1, 3-16:0) + H2O => H+ + palmitate + diglyceride (1-18:1, 2-18:1) | lipid particle | 3.1.1.-, 3.1.1.3 | LDH1 [YBR204C] or TGL4 [YKR089C] or TGL3 [YMR313C] or TGL5 [YOR081C] | 22345606
TAG lipase (1-18:1, 2-18:1, 3-16:1), lipid particle | triglyceride (1-18:1, 2-18:1, 3-16:1) + H2O => H+ + palmitoleate + diglyceride (1-18:1, 2-18:1) | lipid particle | 3.1.1.-, 3.1.1.3 | LDH1 [YBR204C] or TGL4 [YKR089C] or TGL3 [YMR313C] or TGL5 [YOR081C] | 22345606
TAG lipase (1-18:1, 2-18:1, 3-18:0), lipid particle | triglyceride (1-18:1, 2-18:1, 3-18:0) + H2O => H+ + stearate + diglyceride (1-18:1, 2-18:1) | lipid particle | 3.1.1.-, 3.1.1.3 | LDH1 [YBR204C] or TGL4 [YKR089C] or TGL3 [YMR313C] or TGL5 [YOR081C] | 22345606
TAG lipase (1-18:1, 2-18:1, 3-18:1), lipid particle | triglyceride (1-18:1, 2-18:1, 3-18:1) + H2O => H+ + oleate + diglyceride (1-18:1, 2-18:1) | lipid particle | 3.1.1.-, 3.1.1.3 | LDH1 [YBR204C] or TGL4 [YKR089C] or TGL3 [YMR313C] or TGL5 [YOR081C] | 22345606
PC phospholipase A2 (1-16:0, 2-16:1), lipid particle | H2O + phosphatidylcholine (1-16:0, 2-16:1) => H+ + palmitoleate + 1-acylglycerophosphocholine (16:0) | lipid particle | 3.1.1.3 | TGL4 [YKR089C] | 22345606
PC phospholipase A2 (1-16:1, 2-16:1), lipid particle | H2O + phosphatidylcholine (1-16:1, 2-16:1) => H+ + palmitoleate + 1-acylglycerophosphocholine (16:1) | lipid particle | 3.1.1.3 | TGL4 [YKR089C] | 22345606
PC phospholipase A2 (1-18:0, 2-16:1), lipid particle | H2O + phosphatidylcholine (1-18:0, 2-16:1) => H+ + palmitoleate + 1-acylglycerophosphocholine (18:0) | lipid particle | 3.1.1.3 | TGL4 [YKR089C] | 22345606
PC phospholipase A2 (1-18:1, 2-16:1), lipid particle | H2O + phosphatidylcholine (1-18:1, 2-16:1) => H+ + palmitoleate + 1-acylglycerophosphocholine (18:1) | lipid particle | 3.1.1.3 | TGL4 [YKR089C] | 22345606
PC phospholipase A2 (1-16:0, 2-18:1), lipid particle | H2O + phosphatidylcholine (1-16:0, 2-18:1) => H+ + oleate + 1-acylglycerophosphocholine (16:0) | lipid particle | 3.1.1.3 | TGL4 [YKR089C] | 22345606
PC phospholipase A2 (1-16:1, 2-18:1), lipid particle | H2O + phosphatidylcholine (1-16:1, 2-18:1) => H+ + oleate + 1-acylglycerophosphocholine (16:1) | lipid particle | 3.1.1.3 | TGL4 [YKR089C] | 22345606
PC phospholipase A2 (1-18:0, 2-18:1), lipid particle | H2O + phosphatidylcholine (1-18:0, 2-18:1) => H+ + oleate + 1-acylglycerophosphocholine (18:0) | lipid particle | 3.1.1.3 | TGL4 [YKR089C] | 22345606
PC phospholipase A2 (1-18:1, 2-18:1), lipid particle | H2O + phosphatidylcholine (1-18:1, 2-18:1) => H+ + oleate + 1-acylglycerophosphocholine (18:1) | lipid particle | 3.1.1.3 | TGL4 [YKR089C] | 22345606
PE phospholipase A2 (1-16:0, 2-16:1), lipid particle | H2O + phosphatidylethanolamine (1-16:0, 2-16:1) => H+ + palmitoleate + 1-acylglycerophosphoethanolamine (16:0) | lipid particle | 3.1.1.3 | TGL4 [YKR089C] | 22345606
PE phospholipase A2 (1-16:1, 2-16:1), lipid particle | H2O + phosphatidylethanolamine (1-16:1, 2-16:1) => H+ + palmitoleate + 1-acylglycerophosphoethanolamine (16:1) | lipid particle | 3.1.1.3 | TGL4 [YKR089C] | 22345606
PE phospholipase A2 (1-18:0, 2-16:1), lipid particle | H2O + phosphatidylethanolamine (1-18:0, 2-16:1) => H+ + palmitoleate + 1-acylglycerophosphoethanolamine (18:0) | lipid particle | 3.1.1.3 | TGL4 [YKR089C] | 22345606
PE phospholipase A2 (1-18:1, 2-16:1), lipid particle | H2O + phosphatidylethanolamine (1-18:1, 2-16:1) => H+ + palmitoleate + 1-acylglycerophosphoethanolamine (18:1) | lipid particle | 3.1.1.3 | TGL4 [YKR089C] | 22345606
PE phospholipase A2 (1-16:0, 2-18:1), lipid particle | H2O + phosphatidylethanolamine (1-16:0, 2-18:1) => H+ + oleate + 1-acylglycerophosphoethanolamine (16:0) | lipid particle | 3.1.1.3 | TGL4 [YKR089C] | 22345606
PE phospholipase A2 (1-16:1, 2-18:1), lipid particle | H2O + phosphatidylethanolamine (1-16:1, 2-18:1) => H+ + oleate + 1-acylglycerophosphoethanolamine (16:1) | lipid particle | 3.1.1.3 | TGL4 [YKR089C] | 22345606
PE phospholipase A2 (1-18:0, 2-18:1), lipid particle | H2O + phosphatidylethanolamine (1-18:0, 2-18:1) => H+ + oleate + 1-acylglycerophosphoethanolamine (18:0) | lipid particle | 3.1.1.3 | TGL4 [YKR089C] | 22345606
PE phospholipase A2 (1-18:1, 2-18:1), lipid particle | H2O + phosphatidylethanolamine (1-18:1, 2-18:1) => H+ + oleate + 1-acylglycerophosphoethanolamine (18:1) | lipid particle | 3.1.1.3 | TGL4 [YKR089C] | 22345606